Exchange/demand reaction in Veillonella dispar ATCC 17748
Subsystem of Veillonella dispar ATCC 17748 (cgj-tang/MAMBO_MCMC_run), a genome-scale metabolic model of Veillonella dispar ATCC 17748. It holds 7 reactions and 105 genes.
The model file names no subsystems; reactions are grouped by the subsystem or pathway that their identifiers have in BiGG, VMH, KEGG or MetaCyc, so a group may be only a fragment of its pathway.

1. DM atp(c) (DM_atp_c_)
   ATP + H2O => ADP + H+ + phosphate  (cytosol)

2. DNA replication (dreplication)
   => DNA replication  (cytosol)
   Genes: g.2193.peg.1014 [g558] and Unknown [g12] and Unknown [g12] and g.2193.peg.1748 [g559] and g.2193.peg.1209 [g560] and (g.2193.peg.217 [g561] or g.2193.peg.598 [g562]) and g.2193.peg.1497 [g563] and g.2193.peg.1256 [g564] and g.2193.peg.1177 [g565] and g.2193.peg.539 [g566] and g.2193.peg.468 [g567] and g.2193.peg.749 [g568] and g.2193.peg.1481 [g569] and g.2193.peg.1268 [g570] and g.2193.peg.860 [g571] and g.2193.peg.1763 [g572] and (g.2193.peg.449 [g573] or g.2193.peg.1391 [g574]) and Unknown [g12] and g.2193.peg.1229 [g575] and Unknown [g12] and g.2193.peg.271 [g576] and Unknown [g12] and Unknown [g12]

3. Protein biosynthesis (pbiosynthesis)
   => Protein biosynthesis  (cytosol)
   Genes: g.2193.peg.834 [g577] and g.2193.peg.248 [g578] and g.2193.peg.1258 [g579] and g.2193.peg.771 [g580] and g.2193.peg.1101 [g581] and g.2193.peg.166 [g582] and g.2193.peg.288 [g583] and g.2193.peg.1118 [g584] and g.2193.peg.1375 [g585] and g.2193.peg.1605 [g586] and g.2193.peg.1741 [g587] and g.2193.peg.1693 [g588] and g.2193.peg.244 [g589] and g.2193.peg.1843 [g590] and g.2193.peg.335 [g591] and g.2193.peg.1174 [g592] and g.2193.peg.1176 [g593] and g.2193.peg.1761 [g594] and g.2193.peg.1704 [g595] and g.2193.peg.1092 [g596] and g.2193.peg.746 [g597] and Unknown [g12] and g.2193.peg.520 [g598] and g.2193.peg.261 [g599] and g.2193.peg.590 [g600] and g.2193.peg.1403 [g601] and g.2193.peg.1246 [g602] and g.2193.peg.1464 [g603] and g.2193.peg.1787 [g604] and g.2193.peg.108 [g605] and g.2193.peg.1173 [g606] and g.2193.peg.870 [g607] and g.2193.peg.63 [g608] and g.2193.peg.1135 [g609] and g.2193.peg.1607 [g610] and g.2193.peg.1645 [g611] and g.2193.peg.1111 [g612] and g.2193.peg.1811 [g613] and g.2193.peg.1511 [g614] and g.2193.peg.481 [g615] and g.2193.peg.467 [g616] and g.2193.peg.1393 [g617] and g.2193.peg.1353 [g618] and g.2193.peg.626 [g619] and g.2193.peg.1261 [g620] and g.2193.peg.1620 [g621] and g.2193.peg.1730 [g622] and g.2193.peg.1123 [g623] and g.2193.peg.1106 [g624] and g.2193.peg.1500 [g274] and g.2193.peg.523 [g625] and g.2193.peg.1085 [g626] and g.2193.peg.1582 [g627] and g.2193.peg.1421 [g628] and g.2193.peg.1808 [g629] and Unknown [g12] and g.2193.peg.1275 [g630] and g.2193.peg.573 [g631] and g.2193.peg.607 [g632] and g.2193.peg.1197 [g633] and g.2193.peg.1551 [g634] and g.2193.peg.18 [g635] and g.2193.peg.91 [g636] and g.2193.peg.192 [g637] and g.2193.peg.909 [g638] and g.2193.peg.322 [g639] and g.2193.peg.1284 [g640] and g.2193.peg.242 [g641] and g.2193.peg.1584 [g642] and g.2193.peg.1816 [g643] and g.2193.peg.1689 [g644] and g.2193.peg.1369 [g645] and g.2193.peg.765 [g646] and g.2193.peg.1696 [g647] and g.2193.peg.1366 [g648] and g.2193.peg.1510 [g649] and g.2193.peg.1412 [g264]

4. RNA transcription (rtranscription)
   => RNA transcription  (cytosol)
   Genes: g.2193.peg.1291 [g657] and Unknown [g12] and Unknown [g12] and g.2193.peg.905 [g658] and g.2193.peg.1088 [g659] and g.2193.peg.1651 [g660] and Unknown [g12] and g.2193.peg.1388 [g661] and g.2193.peg.1546 [g662] and g.2193.peg.75 [g663] and g.2193.peg.676 [g664] and g.2193.peg.1217 [g665] and g.2193.peg.1451 [g666]

Boundary reactions, cytosol, both ways: 4,5-dihydroxy-2,3-pentanedione.

Boundary reactions, cytosol, leaves the system: L-homocysteine.

Boundary reactions, extracellular, leaves the system: Lead.